One subsystem of KBase model GCF_000024005.1, a genome-scale metabolic model of Chitinophaga pinensis DSM 2588: 3 reactions and 4 genes.
The model file names no subsystems; reactions are grouped by the subsystem or pathway that their identifiers have in BiGG, VMH, KEGG or MetaCyc, so a group may be only a fragment of its pathway.

reaction | equation | compartment | EC | gene rule | PMID
1D-myo-Inositol 1-phosphate phosphohydrolase | H2O + Inositol 1-phosphate => Phosphate + L-Inositol | cytosol | 3.1.3.25 | CPIN_RS05080 and CPIN_RS31705 and CPIN_RS18715 | -
myo-Inositol-1-phosphate synthase | Inositol 1-phosphate <=> D-glucose-6-phosphate | cytosol | - | CPIN_RS12005 | -
1D-myo-Inositol 4-phosphate phosphohydrolase | H2O + Inositol 4-phosphate => Phosphate + L-Inositol | cytosol | 3.1.3.25 | CPIN_RS05080 and CPIN_RS31705 and CPIN_RS18715 | -

Subsystem: Inositol phosphate metabolism